Path2Models BMID000000141966: Ascorbate and aldarate metabolism
Organism: Methanotorris igneus (strain DSM 5666 / JCM 11834 / Kol 5)
1 reaction and 3 genes.
The model assigns no subsystems; reactions are grouped by the KEGG pathway of their KEGG reaction, so a group may be only a fragment of its pathway. Arrows are two-way because the pipeline did not curate directions.

1. UDP-glucose:NAD+ 6-oxidoreductase, EC 1.1.1.22
   H2O + UDP-D-glucose(2-) + 2 NAD(+) <=> 3 H(+) + 2 NADH(2-) + UDP-alpha-D-glucuronate(3-)  (intracellular)
   Genes: METIG_RS01120 or MetaCyc_GIW6_227_MONOMER or MetaCyc_GIW6_1696_MONOMER